MEint4252_SEED_model (joshamilton/Hamilton_acI_2017): genome-scale metabolic model of an organism or community that the file does not name
File MEint4252.xml in the GitHub repository joshamilton/Hamilton_acI_2017.

The model has 650 reactions, 805 metabolites and 447 genes. Metabolites by compartment: cytosol_0 743, extracellular_0 62.
The model file names no subsystems; reactions are grouped by the subsystem or pathway that their identifiers have in BiGG, VMH, KEGG or MetaCyc, so a group may be only a fragment of its pathway.

Subsystems (reactions, genes):
- Reactions with no subsystem: 209, 143
- Transport: 38, 72
- Exchange and demand reactions: 31, 0
- Purine metabolism: 28, 16
- Fatty acid biosynthesis: 25, 15
- Pyrimidine metabolism: 24, 22
- Fatty acid elongation: 18, 8
- Arginine and proline metabolism: 14, 11
- Glycolysis / Gluconeogenesis: 13, 19
- Glycine, serine and threonine metabolism: 12, 19
- Folate biosynthesis: 11, 6
- Histidine metabolism: 11, 13
- Valine, leucine and isoleucine degradation: 11, 11
- Pantothenate and CoA biosynthesis: 11, 9
- Alanine, aspartate and glutamate metabolism: 10, 16
- Citrate cycle (TCA cycle): 10, 10
- Terpenoid backbone biosynthesis: 10, 7
- Cysteine and methionine metabolism: 9, 10
- Valine, leucine and isoleucine biosynthesis: 9, 6
- Nicotinate and nicotinamide metabolism: 9, 9
- Pentose phosphate pathway: 9, 8
- Vitamin B6 metabolism: 7, 7
- Amino sugar and nucleotide sugar metabolism: 6, 6
- Riboflavin metabolism: 6, 4
- Ubiquinone and other terpenoid-quinone biosynthesis: 6, 10
- Pyruvate metabolism: 6, 8
- Peptidoglycan biosynthesis: 6, 5
- Phenylalanine, tyrosine and tryptophan biosynthesis: 5, 5
- Galactose metabolism: 5, 6
- One carbon pool by folate: 5, 3
- Lysine biosynthesis: 5, 5
- Fructose and mannose metabolism: 5, 6
- Pentose and glucuronate interconversions: 4, 4
- Fatty Acid Degradation: 4, 8
- Glycerophospholipid metabolism: 4, 3
- Carotenoid biosynthesis: 3, 1
- D-Glutamine and D-glutamate metabolism: 3, 4
- Inositol phosphate metabolism: 3, 3
- Propanoate metabolism: 3, 3
- Porphyrin and chlorophyll metabolism: 3, 3
- Lysine degradation: 2, 1
- Streptomycin biosynthesis: 2, 4
- Thiamine metabolism: 2, 2
- Phenylalanine metabolism: 2, 4
- D-Alanine metabolism: 2, 3
- beta-Alanine metabolism: 2, 2
- Glycerolipid metabolism: 2, 4
- long-chain fatty acid activation: 2, 2
- Glyoxylate and dicarboxylate metabolism: 2, 2
- Tyrosine metabolism: 2, 1
- Nitrogen metabolism: 2, 1
- Methane metabolism: 1, 1
- superpathway of chorismate metabolism: 1, 1
- Butanoate metabolism: 1, 2
- ophiobolin F biosynthesis: 1, 2
- Glutathione metabolism: 1, 2
- superpathway of (Kdo)2-lipid A biosynthesis: 1, 1
- Carbon fixation in photosynthetic organisms: 1, 1
- Ascorbate and aldarate metabolism: 1, 1
- ATP biosynthesis: 1, 4
- sedoheptulose bisphosphate bypass: 1, 1
- superpathway of histidine, purine, and pyrimidine biosynthesis: 1, 2
- Tryptophan metabolism: 1, 1
- aerobic respiration I (cytochrome c): 1, 1
- enterobacterial common antigen biosynthesis: 1, 1
- Carbon fixation pathways in prokaryotes: 1, 1
- aminopropanol phosphate biosynthesis II: 1, 0
- Tropane, piperidine and pyridine alkaloid biosynthesis: 1, 0

Biomass reaction GramNegativeBiomass auto biomass: 0.010648 Dianteisoheptadecanoylphosphatidylglycerol + 0.00309647 FAD + 0.00309647 2-Demethylmenaquinone 8 + 0.241799 L-Isoleucine + 0.50987 Glycine + 0.010648 Diisoheptadecanoylphosphatidylethanolamine + 0.00309647 NADP + 0.427934 L-Alanine + Protein biosynthesis + 0.0761465 L-Cysteine + 0.010648 Diisoheptadecanoylphosphatidylglycerol + 0.00309647 Zn2+ + 0.0250106 core oligosaccharide lipid A + 35.5403 H2O + 0.127801 L-Methionine + 0.154519 L-Phenylalanine + 0.0160207 dGTP + 0.0250106 Peptidoglycan polymer (n subunits) + 0.120677 L-Tyrosine + 0.00309647 CoA + 0.010648 Dianteisoheptadecanoylphosphatidylethanolamine + 0.00309647 Siroheme + 0.135407 GTP + 0.00309647 Cl- + 0.00309647 5-Methyltetrahydrofolate + 0.184355 L-Proline + 0.0908319 UTP + 0.00309647 Tetrahydrofolate + 0.00309647 Cu2+ + 0.352233 L-Valine + 0.010648 Stearoylcardiolipin (B. subtilis) + 0.00309647 10-Formyltetrahydrofolate + 0.375389 L-Leucine + 0.00309647 Spermidine + 0.00309647 Mn2+ + 0.00309647 Mg + 0.200831 L-Aspartate + 0.211073 L-Threonine + 0.285438 L-Lysine + 0.00309647 Putrescine + 0.00309647 Sulfate + 0.010648 Phosphatidylglycerol dioctadecanoyl + 0.010648 Isoheptadecanoylcardiolipin (B. subtilis) + 0.0792636 L-Histidine + 0.0472019 L-Tryptophan + RNA transcription + 0.00309647 TPP + 0.200831 L-Asparagine + 0.0250106 Bactoprenyl diphosphate + 0.179456 L-Serine + 0.219088 L-Glutamine + DNA replication + 0.00309647 Riboflavin + 0.00309647 Ca2+ + 0.0160207 dCTP + 0.00309647 Fe2+ + 0.010648 Anteisoheptadecanoylcardiolipin (B. subtilis) + 0.00309647 GSH + 0.00309647 Pyridoxal phosphate + 0.00309647 NAD + 0.00309647 Calomide + 0.00309647 Menaquinone 8 + 0.0160207 TTP + 0.00309647 Co2+ + 0.00309647 K+ + 0.0160207 dATP + 0.00309647 Ubiquinone-8 + 40.1102 ATP + 0.00309647 fe3 + 0.00309647 ACP + 0.00309647 S-Adenosyl-L-methionine + 0.0841036 CTP + 0.010648 phosphatidylethanolamine dioctadecanoyl + 0.246697 L-Arginine + 0.00309647 Heme + 0.219088 L-Glutamate => 40 ADP + 0.0250106 Peptidoglycan polymer (n-1 subunits) + 0.00309647 Dimethylbenzimidazole + 40 H+ + 0.00309647 Cobinamide + 0.00309647 apo-ACP + Biomass + 0.484601 PPi + 39.9969 Phosphate